KBase model GCF_000017145.1: Alternate Carbon Metabolism
Organism: Sinorhizobium medicae WSM419
4 reactions and 6 genes.
The model file names no subsystems; reactions are grouped by the subsystem or pathway that their identifiers have in BiGG, VMH, KEGG or MetaCyc, so a group may be only a fragment of its pathway.

reaction | equation | compartment | EC | gene rule | PMID
Lactose galactohydrolase | H2O + LACT ⇌ D-Glucose + Galactose | cytosol | 3.2.1.108, 3.2.1.23 | Smed_5556 and Smed_1645 and Smed_6103 | -
Glycolate oxidase | Glycolate + Ubiquinone-8 ⇌ Glyoxalate + Ubiquinol-8 | cytosol | - | Smed_0396 and Smed_0395 and Smed_0394 | -
Glycolate oxidase | Glycolate + Menaquinone 8 → Glyoxalate + Menaquinol 8 | cytosol | - | Smed_0395 and Smed_0396 and Smed_0394 | -
Glycolate oxidase | Glycolate + 2-Demethylmenaquinone 8 → Glyoxalate + 2-Demethylmenaquinol 8 | cytosol | - | Smed_0395 and Smed_0396 and Smed_0394 | -